blankName (saracardoso/Metabolic_Models): Fatty acid desaturation (even-chain)
Organism: Homo sapiens
12 reactions and 6 genes.

1. MAR02281, EC 1.14.19.1
   H+ + myristoyl-CoA + NADPH + O2 → (9E)-tetradecenoyl-CoA + 2 H2O + NADP+  (cytosol)
   Genes: SCD or SCD5 Closed in the default model.

2. MAR02282, EC 1.14.19.1
   H+ + myristoyl-CoA + NADPH + O2 → (7Z)-tetradecenoyl-CoA + 2 H2O + NADP+  (cytosol)
   Genes: SCD or SCD5

3. MAR02284, EC 1.14.19.1
   H+ + myristoyl-CoA + NADPH + O2 → 5-tetradecenoyl-CoA + 2 H2O + NADP+  (cytosol)
   Genes: SCD or SCD5

4. MAR02286, EC 1.14.19.1
   H+ + NADPH + O2 + palmitoyl-CoA → 2 H2O + NADP+ + palmitoleoyl-CoA  (cytosol)
   Genes: SCD or SCD5 Closed in the default model.

5. MAR02287, EC 1.14.19.1
   H+ + NADPH + O2 + palmitoyl-CoA → 7-hexadecenoyl-CoA + 2 H2O + NADP+  (cytosol)
   Genes: SCD or SCD5 Closed in the default model.

6. MAR02292, EC 1.14.19.1
   H+ + NADPH + O2 + stearoyl-CoA → (13Z)-octadecenoyl-CoA + 2 H2O + NADP+  (cytosol)
   Genes: SCD or SCD5 Closed in the default model.

7. MAR02293, EC 1.14.19.1
   H+ + NADPH + O2 + stearoyl-CoA → cis-vaccenoyl-CoA + 2 H2O + NADP+  (cytosol)
   Genes: SCD or SCD5

8. MAR02294, EC 1.14.19.1
   H+ + NADPH + O2 + stearoyl-CoA → 2 H2O + NADP+ + oleoyl-CoA  (cytosol)
   Genes: SCD or SCD5 or FADS6 Closed in the default model.

9. MAR02359, EC 1.14.19.-
   H+ + NADPH + O2 + oleoyl-CoA → (6Z,9Z)-octadecadienoyl-CoA + 2 H2O + NADP+  (cytosol)
   Genes: FADS2 or FADS1 or FADS3

10. MAR02295, EC 1.14.19.1
   H+ + NADPH + O2 + stearoyl-CoA → (9E)-octadecenoyl-CoA + 2 H2O + NADP+  (cytosol)
   Genes: SCD or SCD5 Closed in the default model.

11. MAR02296, EC 1.14.19.1
   H+ + NADPH + O2 + stearoyl-CoA → (7Z)-octadecenoyl-CoA + 2 H2O + NADP+  (cytosol)
   Genes: SCD or SCD5

12. MAR02365, EC 1.14.19.-
   (8Z,11Z)-eicosadienoyl-CoA + H+ + NADPH + O2 → (5Z,8Z,11Z)-eicosatrienoyl-CoA + 2 H2O + NADP+  (cytosol)
   Genes: FADS2 or FADS1 or FADS3

Genes: SCD, SCD5, FADS6, FADS2, FADS1, FADS3